# Sulfur cycle - Parabacteroides goldsteinii
KEGG pathway pgol01320
Organism: Parabacteroides goldsteinii (Prokaryotes > Bacteria > Bacteroidota > Parabacteroides)
Derived from the reference map by orthology, which does not show that the pathway is active here.
Class: Pathway map

Reactions
- Sulfate => Adenylyl sulfate. ATP + Sulfate <=> Diphosphate + Adenylyl sulfate (R00529, EC 2.7.7.4). Catalysed by sulfate adenylyltransferase subunit 1: cysN (K6V26_10135); sulfate adenylyltransferase subunit 2: cysD (K6V26_10140).
- Adenylyl sulfate => 3'-Phosphoadenylyl sulfate. ATP + Adenylyl sulfate <=> ADP + 3'-Phosphoadenylyl sulfate (R00509, EC 2.7.1.25). Catalysed by adenylylsulfate kinase: cysC (K6V26_10145).
- Hydrogen sulfide => L-Cysteine. O-Acetyl-L-serine + Hydrogen sulfide <=> L-Cysteine + Acetate (R00897, EC 2.5.1.47). Catalysed by cysteine synthase: cysK (K6V26_12390).

Other genes on the map
- K6V26_07855: quinol oxidase [K05908; EC 1.8.5.2]
- K6V26_04335: DoxX family membrane protein [K16937; EC 1.8.5.2]
- K6V26_28035: DoxX family membrane protein [K16937; EC 1.8.5.2]

Modules complete in this genome
- Cysteine biosynthesis, serine => cysteine (M00021)
